Fructose and mannose metabolism in Escherichia coli E22
Subsystem of AGORA2 Escherichia coli E22, a genome-scale metabolic model of Escherichia coli E22, version 2.01. It holds 28 reactions and 49 genes.

1. alpha-D-mannosyl-3-phosphoglycerate phosphohydrolase
   2-(alpha-D-Mannosyl)-3-phosphoglycerate + H2O <=> H+ + 2(alpha-D-Mannosyl)-D-glycerate + phosphate  (cytosol)
   Genes: WP_000213425.1

2. ATP:erythritol 4-phosphotransferase
   ATP + Erythritol <=> ADP + D-Erythritol 4-phosphate  (cytosol)
   Genes: ECE22_RS12095 or WP_000136788.1

3. Fructose-2, 6-Bisphosphate 2-Phosphatase, EC 3.1.3.46
   beta-D-fructofuranose 2,6-bisphosphate(4-) + H2O => D-Fructose 6-phosphate + phosphate  (cytosol)
   Genes: ECE22_RS13385
   KEGG R02731; MetaNetX MNXR99466

4. ADP:D-fructose-6-phosphate 1-phosphotransferase
   ADP + D-Fructose 6-phosphate <=> AMP + D-Fructose 1,6-bisphosphate + H+  (cytosol)
   Genes: WP_001300603.1 or ECE22_RS11810 or WP_000621656.1

5. mannitol-1-phosphate 5-dehydrogenase, EC 1.1.1.17
   D-Mannitol 1-phosphate + NAD+ <=> D-Fructose 6-phosphate + H+ + NADH  (cytosol)
   Genes: (ECE22_RS23715 or WP_071525581.1 or WP_071524575.1 or WP_000645405.1) or (WP_000645405.1 or ECE22_RS23715 or WP_071525581.1 or WP_071524575.1)
   MetaNetX MNXR83262

6. Mannose-6-Phosphate Isomerase, EC 5.3.1.8
   D-Mannose 6-phosphate <=> D-Fructose 6-phosphate  (cytosol)
   Genes: WP_001170701.1 or ECE22_RS17355 or ECE22_RS06230
   KEGG R01819; MetaNetX MNXR101382

7. sorbitol-6-phosphate dehydrogenase, EC 1.1.1.140
   NAD+ + D-Sorbitol 6-phosphate <=> D-Fructose 6-phosphate + H+ + NADH  (cytosol)
   Genes: ECE22_RS17740 or ECE22_RS17740
   MetaNetX MNXR84172

8. L-fucose isomerase, EC 5.3.1.25
   L-fucose <=> L-fuculose  (cytosol)
   Genes: ECE22_RS18420 or WP_000724173.1
   MetaNetX MNXR2192

9. L-fuculokinase, EC 2.7.1.51
   ATP + L-fuculose => ADP + L-Fuculose 1-phosphate + H+  (cytosol)
   Genes: (WP_000808376.1 or ECE22_RS18415) or WP_001171691.1
   MetaNetX MNXR2193

10. L-fuculose 1-phosphate aldolase, EC 4.1.2.17
   L-Fuculose 1-phosphate <=> Dihydroxyacetone phosphate + (S)-lactaldehyde  (cytosol)
   Genes: ECE22_RS18430 or ECE22_RS02650
   MetaNetX MNXR82812

11. D-Fructose 1-Phosphate D-Glyceraldehyde-3-Phosphate-Lyase, EC 4.1.2.13
   D-Fructose 1-phosphate <=> Dihydroxyacetone phosphate + D-Glyceraldehyde  (cytosol)
   Genes: ECE22_RS10115 or ECE22_RS29500
   Rhea 30854; KEGG R02568; MetaNetX MNXR99460

12. Rhamnulose-1-phosphate aldolase, EC 4.1.2.19
   L-Rhamnulose 1-phosphate <=> Dihydroxyacetone phosphate + (S)-lactaldehyde  (cytosol)
   Genes: WP_001179764.1 or ECE22_RS12220
   MetaNetX MNXR84117

13. Triokinase, EC 2.7.1.28
   ATP + D-Glyceraldehyde => ADP + Glyceraldehyde 3-phosphate + H+  (cytosol)
   Genes: ECE22_RS13230 or WP_001298991.1
   KEGG R01059; MetaNetX MNXR104940

14. Fucokinase, EC 2.7.1.52
   ATP + L-fucose => ADP + L-Fucose 1-phosphate + H+  (cytosol)
   Genes: WP_000091263.1 or ECE22_RS03235
   MetaNetX MNXR99595

15. Mannose-1-Phosphate Guanylyltransferase (GDP), EC 2.7.7.22
   GDP + H+ + D-Mannose 1-phosphate => GDP-alpha-D-mannose(2-) + phosphate  (cytosol)
   Genes: ECE22_RS06230 or ECE22_RS06230
   Rhea 12908; KEGG R00883; MetaNetX MNXR101376

16. GDP-D-Mannose Dehydratase, EC 4.2.1.47
   GDP-alpha-D-mannose(2-) => GDP-4-dehydro-6-deoxy-alpha-D-mannose(2-) + H2O  (cytosol)
   Genes: ECE22_RS06250 or WP_000048190.1
   Rhea 23823; KEGG R00888; MetaNetX MNXR100377

17. GDP-L-Fucose Synthase, EC 1.1.1.271
   GDP-4-dehydro-6-deoxy-alpha-D-mannose(2-) + H+ + NADPH => GDP-L-fucose(2-) + NADP+  (cytosol)
   Genes: ECE22_RS06245
   Rhea 18888; KEGG R05692; MetaNetX MNXR100108

18. Alpha-galactosidase (EC 3.2.1.22)
   H2O + mannotriose (beta-1,4) <=> D-Galactose + Melibiose  (cytosol)
   Genes: ECE22_RS07455
   MetaNetX MNXR79744

19. mannitol 1 phosphatase
   H2O + D-Mannitol 1-phosphate => D-Mannitol + phosphate  (cytosol)
   Genes: ECE22_RS24990
   MetaNetX MNXR33003

20. mannitol:NAD+ 1-oxidoreductase
   D-Mannitol + NAD+ <=> H+ + D-Mannose + NADH  (cytosol)
   Genes: WP_000228389.1

21. Hexokinase (D-Mannose:ATP), EC 2.7.1.1, 2.7.1.7
   ATP + D-Mannose => ADP + H+ + D-Mannose 6-phosphate  (cytosol)
   Rhea 11031; KEGG R01326; MetaNetX MNXR95795

22. Phosphomannomutase, EC 5.4.2.8
   D-Mannose 1-phosphate <=> D-Mannose 6-phosphate  (cytosol)
   Genes: ECE22_RS06225
   Rhea 11143; KEGG R01818; MetaNetX MNXR101729

23. L-rhamnose isomerase, EC 5.3.1.14
   L-Rhamnose <=> L-Rhamnulose  (cytosol)
   Genes: (WP_001298968.1 or ECE22_RS12215) or (ECE22_RS12215 or WP_001298968.1)
   MetaNetX MNXR4630

24. rhamnulokinase, EC 2.7.1.5
   ATP + L-Rhamnulose => ADP + H+ + L-Rhamnulose 1-phosphate  (cytosol)
   Genes: WP_000144076.1 or ECE22_RS12210
   MetaNetX MNXR4631

25. salicylaldehyde:NAD+ oxidoreductase
   H2O + NAD+ + Salicylaldehyde <=> 2 H+ + NADH + Salicylic acid, o-Hydroxybenzoic acid  (cytosol)
   Genes: ECE22_RS00940 or WP_000799956.1 or WP_001289165.1

26. xylose isomerase, EC 5.3.1.5
   D-glucose <=> D-Fructose  (cytosol)
   Genes: (WP_001149592.1 or ECE22_RS00155) or (WP_000790009.1 or ECE22_RS06950)
   MetaNetX MNXR93649

27. Hexokinase (D-Fructose:ATP), EC 2.7.1.1, 2.7.1.4
   ATP + D-Fructose => ADP + D-Fructose 6-phosphate + H+  (cytosol)
   KEGG R00867; MetaNetX MNXR100614

28. Ketohexokinase, EC 2.7.1.3
   ATP + D-Fructose => ADP + D-Fructose 1-phosphate + H+  (cytosol)
   Genes: ECE22_RS27715
   Rhea 18148; KEGG R00866; MetaNetX MNXR100936